Organism: Mus musculus
Category: Metabolic
Propagated by homology from PW043340

## Description
A triglyceride (TG, triacylglycerol, TAG, or triacylglyceride) is an ester derived from glycerol and three fatty acids. Triglycerides are the main constituents of body fat in humans and other animals, as well as vegetable fat. They are also present in the blood to enable the bidirectional transference of adipose fat and blood glucose from the liver, and are a major component of human skin oils. (Wikipedia) De novo biosynthesis of triglycerides is also known as the phosphatidic acid pathway, and it is mainly associated with the liver and adipose tissue. All membrane-localized enzymes are coloured dark green in the image. First, dihydroxyacetone phosphate (or glycerone phosphate) from glycolysis is used by the cytosolic enzyme glycerol-3-phosphate dehydrogenase [NAD(+)] to synthesize sn-glycerol 3-phosphate. Second, the mitochondrial outer membrane enzyme glycerol-3-phosphate acyltransferase esterifies an acyl-group to the sn-1 position of sn-glycerol 3-phosphate to form 1-acyl-sn-glycerol 3-phosphate (lysophosphatidic acid or LPA). The next three steps are localized to the endoplasmic reticulum membrane. The enzyme 1-acyl-sn-glycerol-3-phosphate acyltransferase converts LPA into phosphatidic acid (1,2-diacyl-sn-glycerol 3-phosphate) by esterifying an acyl-group to the sn-2 position of the glycerol backbone. Next, magnesium-dependent phosphatidate phosphatase catalyzes the conversion of phosphatidic acid into diacylglycerol. Last, the enzyme diacylglycerol O-acyltransferase synthesizes triacylglycerol from diacylglycerol and a fatty acyl-CoA.

## Reactions among these elements
1. Dihydroxyacetone phosphate + NADH => Glycerol 3-phosphate + NAD; catalysed by Glycerol-3-phosphate dehydrogenase [NAD(+)], cytoplasmic (Gpd1)
2. Isodocosanoyl-CoA + Glycerol 3-phosphate => Coenzyme A + LysoPA(i-22:0/0:0); catalysed by Glycerol-3-phosphate acyltransferase (Gpam)
3. LysoPA(i-22:0/0:0) + Isotetracosanoyl-CoA => Coenzyme A + PA(i-22:0/i-24:0); catalysed by 1-Acyl-sn-glycerol-3-phosphate acyltransferase (Agpat2)
4. PA(i-22:0/i-24:0) + Water => DG(i-22:0/i-24:0/0:0) + Phosphate; catalysed by Phosphatidate phosphatase (Lpin1)
5. DG(i-22:0/i-24:0/0:0) + Anteisoheptadecanoyl-CoA => TG(i-22:0/i-24:0/a-17:0) + Coenzyme A; catalysed by Diacylglycerol O-acyltransferase

## Proteins
Glycerol-3-phosphate dehydrogenase [NAD(+)], cytoplasmic (Gpd1, P13707)

## Metabolites
Anteisoheptadecanoyl-CoA; Coenzyme A; DG(i-22:0/i-24:0/0:0); Dihydroxyacetone phosphate; Glycerol 3-phosphate; Hydrogen Ion; Isodocosanoyl-CoA; Isotetracosanoyl-CoA; LysoPA(i-22:0/0:0); NAD; NADH; PA(i-22:0/i-24:0); Phosphate; TG(i-22:0/i-24:0/a-17:0); Water

Pathway: De Novo Triacylglycerol Biosynthesis TG(i-22:0/i-24:0/a-17:0) (PW151084)